One subsystem of Model Exported from COBRA Toolbox (emilpaulitz/PCM), a genome-scale metabolic model of an organism or community that the file does not name: 12 reactions and 30 genes.

1. D-glyceraldehyde-3-phosphate aldose-ketose-isomerase, EC 5.3.1.1
   Glyceraldehyde 3-phosphate ⇌ Dihydroxyacetone phosphate  (chloroplast)
   Genes: HHK36_010275

2. D-fructose 1-phosphate D-glyceraldehyde-3-phosphate-lyase, EC 4.1.2.13
   D-Fructose 1-phosphate ⇌ 2 H+, proton + Dihydroxyacetone phosphate + D-Glyceraldehyde  (chloroplast)
   Genes: HHK36_010229 or HHK36_024595 or HHK36_030008 or HHK36_031260 or lcl_JABCRI010000006.1_prot_KAF8405325.1_1322 or lcl_JABCRI010000018.1_prot_KAF8390074.1_548 or lcl_JABCRI010000023.1_prot_KAF8378659.1_675

3. ATP:D-fructose-6-phosphate 1-phosphotransferase, EC 2.7.1.11
   Adenosine 5-triphosphate + H+, proton + D-Fructose 6-phosphate → Adenosine 5-diphosphate + Fructose 1,6-bisphosphate  (chloroplast)
   Genes: HHK36_014218 or HHK36_029776

4. ATP:D-fructose 6-phosphotransferase, EC 2.7.1.1, 2.7.1.4
   Adenosine 5-triphosphate + H+, proton + D-Fructose → Adenosine 5-diphosphate + D-Fructose 6-phosphate  (chloroplast)
   Genes: HHK36_006784 or HHK36_008644

5. ATP:D-fructose-6-phosphate 2-phosphotransferase, EC 2.7.1.105
   Adenosine 5-triphosphate + H+, proton + D-Fructose 6-phosphate → Adenosine 5-diphosphate + beta-D-Fructose 2,6-bisphosphate  (chloroplast)
   Genes: Potri.014G145900 or Potri.005G037900 or Potri.001G279100 or Potri.009G073800
   Note: Evidence and GPR from Uniprot or BRENDA

6. GDP-L-fucose:NADP+ 4-oxidoreductase (3,5-epimerizing), EC 1.1.1.271
   NADPH + H+, proton + GDP-4-dehydro-6-deoxy-D-mannose → NADP+ + GDP-L-fucose  (chloroplast)
   Genes: lcl_JABCRI010000006.1_prot_KAF8404839.1_836
   Note: Imported from aragem model, gpr from Uniprot

7. ATP:L-fucose 1-phosphotransferase, EC 2.7.1.52
   Adenosine 5-triphosphate + H+, proton + L-Fucose → Adenosine 5-diphosphate + L-Fucose 1-phosphate  (chloroplast)
   Genes: Potri.002G174800 or Potri.014G101400
   Note: Evidence and GPR from Uniprot or BRENDA

8. GDP:D-mannose-1-phosphate guanylyltransferase, EC 2.7.7.22
   Guanosine diphosphate + H+, proton + D-Mannose 1-phosphate → Orthophosphate + GDP-mannose  (chloroplast)
   Genes: Potri.008G060100 or Potri.010G198800 or Potri.008G006700 or Potri.006G090300 or Potri.001G355600 or Potri.011G087200 or Potri.017G126100
   Note: Evidence and GPR from Uniprot or BRENDA

9. GDP-alpha-D-mannose 4,6-hydro-lyase (GDP-4-dehydro-alpha-D-rhamnose-forming);, EC 4.2.1.47
   GDP-mannose → H2O, water + GDP-4-dehydro-6-deoxy-D-mannose  (chloroplast)
   Genes: Potri.005G116200 or Potri.007G013900
   Note: Evidence and GPR from Uniprot or BRENDA

10. D-mannose-6-phosphate aldose-ketose-isomerase, EC 5.3.1.8
   2 H+, proton + D-Mannose 6-phosphate → D-Fructose 6-phosphate  (chloroplast)
   Genes: Potri.004G099100 or Potri.017G115500
   Note: Evidence and GPR from Uniprot or BRENDA

11. ATP:D-mannose 6-phosphotransferase, EC 2.7.1.1
   Adenosine 5-triphosphate + D-Mannose → Adenosine 5-diphosphate + H+, proton + D-Mannose 6-phosphate  (chloroplast)
   Genes: HHK36_008644

12. D-glucitol:NADP+ 1-oxidoreductase, EC 1.1.1.21
   NADP+ + D-Sorbitol → NADPH + H+, proton + alpha-D-Glucose  (chloroplast)
   Genes: unknown gene
   Note: Evidence and GPR from Uniprot or BRENDA

Genes: HHK36_014218, HHK36_029776, HHK36_010275, HHK36_010229, HHK36_024595, HHK36_030008, HHK36_031260, lcl_JABCRI010000006.1_prot_KAF8405325.1_1322, lcl_JABCRI010000018.1_prot_KAF8390074.1_548, lcl_JABCRI010000023.1_prot_KAF8378659.1_675, HHK36_006784, HHK36_008644, lcl_JABCRI010000006.1_prot_KAF8404839.1_836, Potri.002G174800, Potri.014G101400, Potri.005G116200, Potri.007G013900, Potri.008G060100, Potri.010G198800, Potri.008G006700, Potri.006G090300, Potri.001G355600, Potri.011G087200, Potri.017G126100, Potri.014G145900, Potri.005G037900, Potri.001G279100, Potri.009G073800, Potri.004G099100, Potri.017G115500

Subsystem: Fructose and mannose metabolism